A KEGG organism pathway
Organism: Propioniciclava soli (Prokaryotes > Bacteria > Actinomycetota > Propioniciclava)
Derived from the reference map by orthology, which does not show that the pathway is active here.
Only part of this genome's gene assignments is listed here.

[Reaction sequence 1 (genes listed for only part of it)]
1) 5-Phospho-alpha-D-ribose 1-diphosphate => 1-(5-Phospho-D-ribosyl)-ATP. 1-(5-Phospho-D-ribosyl)-ATP + Diphosphate <=> ATP + 5-Phospho-alpha-D-ribose 1-diphosphate (R01071, EC 2.4.2.17). Catalysed by ATP phosphoribosyltransferase: hisG (PCC79_06135).
2) 1-(5-Phospho-D-ribosyl)-ATP => Phosphoribosyl-AMP. 1-(5-Phospho-D-ribosyl)-ATP + H2O <=> Phosphoribosyl-AMP + Diphosphate (R04035, EC 3.6.1.31). Catalysed by phosphoribosyl-ATP pyrophosphohydrolase: PCC79_06130.
3) Phosphoribosyl-AMP => 5-(5-Phospho-D-ribosylaminoformimino)-1-(5-phosphoribosyl)-imidazole-4-carboxamide. Phosphoribosyl-AMP + H2O <=> 5-(5-Phospho-D-ribosylaminoformimino)-1-(5-phosphoribosyl)-imidazole-4-carboxamide (R04037, EC 3.5.4.19). Catalysed by phosphoribosyl-AMP cyclohydrolase: hisI (PCC79_09240).
4) 5-(5-Phospho-D-ribosylaminoformimino)-1-(5-phosphoribosyl)-imidazole-4-carboxamide <=> N-(5'-Phospho-D-1'-ribulosylformimino)-5-amino-1-(5''-phospho-D-ribosyl)-4-imidazolecarboxamide (R04640, EC 5.3.1.16). Catalysed by phosphoribosyl isomerase A: priA (PCC79_09095).
5) N-(5'-Phospho-D-1'-ribulosylformimino)-5-amino-1-(5''-phospho-D-ribosyl)-4-imidazolecarboxamide => D-erythro-1-(Imidazol-4-yl)glycerol 3-phosphate. N-(5'-Phospho-D-1'-ribulosylformimino)-5-amino-1-(5''-phospho-D-ribosyl)-4-imidazolecarboxamide + L-Glutamine <=> D-erythro-1-(Imidazol-4-yl)glycerol 3-phosphate + 1-(5'-Phosphoribosyl)-5-amino-4-imidazolecarboxamide + L-Glutamate (R04558, EC 4.3.2.10). Catalysed by imidazole glycerol-phosphate synthase subunit HisF: hisF (PCC79_07155); imidazole glycerol-phosphate synthase subunit HisH: hisH (PCC79_09115).
6) D-erythro-1-(Imidazol-4-yl)glycerol 3-phosphate => 3-(Imidazol-4-yl)-2-oxopropyl phosphate. D-erythro-1-(Imidazol-4-yl)glycerol 3-phosphate <=> 3-(Imidazol-4-yl)-2-oxopropyl phosphate + H2O (R03457, EC 4.2.1.19). Catalysed by imidazoleglycerol-phosphate dehydratase: hisB (PCC79_09120).
7) 3-(Imidazol-4-yl)-2-oxopropyl phosphate => L-Histidinol phosphate. Reaction R03243.
8) L-Histidinol phosphate => L-Histidinol. Reaction R03013.
9) L-Histidinol => L-Histidinal. L-Histidinol + NAD+ <=> L-Histidinal + NADH + H+ (R03012, EC 1.1.1.23). Catalysed by histidinol dehydrogenase: hisD (PCC79_09130).
10) L-Histidinal => L-Histidine. L-Histidinal + H2O + NAD+ <=> L-Histidine + NADH + H+ (R01163, EC 1.1.1.23). Catalysed by histidinol dehydrogenase: hisD.

[Reaction sequence 2 (genes listed for only part of it)]
1) L-Aspartate => 4-Phospho-L-aspartate. Reaction R00480.
2) 4-Phospho-L-aspartate => L-Aspartate 4-semialdehyde. Reaction R02291.
3) L-Aspartate 4-semialdehyde => (2S,4S)-4-Hydroxy-2,3,4,5-tetrahydrodipicolinate. Reaction R10147.
4) (2S,4S)-4-Hydroxy-2,3,4,5-tetrahydrodipicolinate => 2,3,4,5-Tetrahydrodipicolinate. 2,3,4,5-Tetrahydrodipicolinate + NAD+ + H2O <=> (2S,4S)-4-Hydroxy-2,3,4,5-tetrahydrodipicolinate + NADH + H+ (R04198, EC 1.17.1.8). Catalysed by 4-hydroxy-tetrahydrodipicolinate reductase: dapB (PCC79_05735). Alternatively: 2,3,4,5-Tetrahydrodipicolinate + NADP+ + H2O <=> (2S,4S)-4-Hydroxy-2,3,4,5-tetrahydrodipicolinate + NADPH + H+ (R04199, EC 1.17.1.8). Catalysed by 4-hydroxy-tetrahydrodipicolinate reductase: dapB.
5) 2,3,4,5-Tetrahydrodipicolinate => N-Succinyl-2-L-amino-6-oxoheptanedioate. Succinyl-CoA + 2,3,4,5-Tetrahydrodipicolinate + H2O <=> CoA + N-Succinyl-2-L-amino-6-oxoheptanedioate (R04365, EC 2.3.1.117). Catalysed by 2,3,4,5-tetrahydropyridine-2,6-dicarboxylate N-succinyltransferase: dapD (PCC79_13015).
6) N-Succinyl-2-L-amino-6-oxoheptanedioate => N-Succinyl-LL-2,6-diaminoheptanedioate. Reaction R04475.
7) N-Succinyl-LL-2,6-diaminoheptanedioate => LL-2,6-Diaminoheptanedioate. N-Succinyl-LL-2,6-diaminoheptanedioate + H2O <=> Succinate + LL-2,6-Diaminoheptanedioate (R02734, EC 3.5.1.18). Catalysed by succinyl-diaminopimelate desuccinylase: dapE (PCC79_13000).
8) LL-2,6-Diaminoheptanedioate <=> meso-2,6-Diaminoheptanedioate (R02735, EC 5.1.1.7). Catalysed by diaminopimelate epimerase: dapF (PCC79_07380).
9) meso-2,6-Diaminoheptanedioate => L-Lysine. meso-2,6-Diaminoheptanedioate <=> L-Lysine + CO2 (R00451, EC 4.1.1.20). Catalysed by diaminopimelate decarboxylase: PCC79_14430.

[Reaction sequence 3 (genes listed for only part of it)]
1) Phosphoenolpyruvate + D-Erythrose 4-phosphate => 2-Dehydro-3-deoxy-D-arabino-heptonate 7-phosphate. Phosphoenolpyruvate + D-Erythrose 4-phosphate + H2O <=> 2-Dehydro-3-deoxy-D-arabino-heptonate 7-phosphate + Orthophosphate (R01826, EC 2.5.1.54). Catalysed by 3-deoxy-7-phosphoheptulonate synthase: PCC79_12450.
2) 2-Dehydro-3-deoxy-D-arabino-heptonate 7-phosphate => 3-Dehydroquinate. 2-Dehydro-3-deoxy-D-arabino-heptonate 7-phosphate <=> 3-Dehydroquinate + Orthophosphate (R03083, EC 4.2.3.4). Catalysed by 3-dehydroquinate synthase: aroB (PCC79_08955).
3) 3-Dehydroquinate => 3-Dehydroshikimate. 3-Dehydroquinate <=> 3-Dehydroshikimate + H2O (R03084, EC 4.2.1.10). Catalysed by 3-dehydroquinate dehydratase I: aroD (PCC79_08895).
4) 3-Dehydroshikimate => Shikimate. Reaction R02413.
5) Shikimate => Shikimate 3-phosphate. Reaction R02412.
6) Shikimate 3-phosphate => 5-O-(1-Carboxyvinyl)-3-phosphoshikimate. Phosphoenolpyruvate + Shikimate 3-phosphate <=> Orthophosphate + 5-O-(1-Carboxyvinyl)-3-phosphoshikimate (R03460, EC 2.5.1.19). Catalysed by 3-phosphoshikimate 1-carboxyvinyltransferase: aroA (PCC79_09695).
7) 5-O-(1-Carboxyvinyl)-3-phosphoshikimate => Chorismate. 5-O-(1-Carboxyvinyl)-3-phosphoshikimate <=> Chorismate + Orthophosphate (R01714, EC 4.2.3.5). Catalysed by chorismate synthase: aroC (PCC79_08965).

[Reaction sequence 4 (genes listed for only part of it)]
1) L-Glutamate => N-Acetyl-L-glutamate. Acetyl-CoA + L-Glutamate <=> CoA + N-Acetyl-L-glutamate (R00259, EC 2.3.1.1). Catalysed by glutamate N-acetyltransferase / amino-acid N-acetyltransferase: argJ (PCC79_06245).
2) N-Acetyl-L-glutamate => N-Acetyl-L-glutamate 5-phosphate. ATP + N-Acetyl-L-glutamate <=> ADP + N-Acetyl-L-glutamate 5-phosphate (R02649, EC 2.7.2.8). Catalysed by acetylglutamate kinase: argB (PCC79_06250).
3) N-Acetyl-L-glutamate 5-phosphate => N-Acetyl-L-glutamate 5-semialdehyde. N-Acetyl-L-glutamate 5-semialdehyde + Orthophosphate + NADP+ <=> N-Acetyl-L-glutamate 5-phosphate + NADPH + H+ (R03443, EC 1.2.1.38). Catalysed by N-acetyl-gamma-glutamyl-phosphate reductase: argC (PCC79_06240).
4) N-Acetyl-L-glutamate 5-semialdehyde => N-Acetylornithine. Reaction R02283.
5) N-Acetylornithine => L-Ornithine. N-Acetylornithine + H2O <=> Acetate + L-Ornithine (R00669, EC 3.5.1.16). Catalysed by acetylornithine deacetylase: argE (PCC79_12420). Alternatively: N-Acetylornithine + L-Glutamate <=> L-Ornithine + N-Acetyl-L-glutamate (R02282, EC 2.3.1.35). Catalysed by glutamate N-acetyltransferase / amino-acid N-acetyltransferase: argJ.

[Reaction sequence 5 (genes listed for only part of it)]
1) Glycerone phosphate <=> D-Glyceraldehyde 3-phosphate. D-Glyceraldehyde 3-phosphate <=> Glycerone phosphate (R01015, EC 5.3.1.1). Catalysed by triosephosphate isomerase (TIM): tpiA (PCC79_12080).
2) D-Glyceraldehyde 3-phosphate <=> 3-Phospho-D-glyceroyl phosphate. D-Glyceraldehyde 3-phosphate + Orthophosphate + NAD+ <=> 3-Phospho-D-glyceroyl phosphate + NADH + H+ (R01061, EC 1.2.1.12). Catalysed by glyceraldehyde 3-phosphate dehydrogenase (phosphorylating): gap (PCC79_12090).
3) 3-Phospho-D-glyceroyl phosphate <=> 3-Phospho-D-glycerate. Reaction R01512.
4) 3-Phospho-D-glycerate <=> 2-Phospho-D-glycerate. 2-Phospho-D-glycerate <=> 3-Phospho-D-glycerate (R01518, EC 5.4.2.11). Catalysed by 2,3-bisphosphoglycerate-dependent phosphoglycerate mutase: PCC79_02625.
5) 2-Phospho-D-glycerate <=> Phosphoenolpyruvate. 2-Phospho-D-glycerate <=> Phosphoenolpyruvate + H2O (R00658, EC 4.2.1.11). Catalysed by enolase 1/2/3: eno (PCC79_03300).
6) Phosphoenolpyruvate => Pyruvate. ATP + Pyruvate <=> ADP + Phosphoenolpyruvate (R00200, EC 2.7.1.40). Catalysed by pyruvate kinase: pyk (PCC79_12225).

[Reaction sequence 6 (genes listed for only part of it)]
1) D-Fructose 6-phosphate + D-Glyceraldehyde 3-phosphate <=> D-Erythrose 4-phosphate + D-Xylulose 5-phosphate (R01067, EC 2.2.1.1). Catalysed by transketolase: tkt (PCC79_13060).
2) D-Erythrose 4-phosphate + D-Fructose 6-phosphate <=> Sedoheptulose 7-phosphate + D-Glyceraldehyde 3-phosphate. Sedoheptulose 7-phosphate + D-Glyceraldehyde 3-phosphate <=> D-Erythrose 4-phosphate + D-Fructose 6-phosphate (R08575, EC 2.2.1.2). Catalysed by transaldolase: tal (PCC79_13025).
3) Sedoheptulose 7-phosphate + D-Glyceraldehyde 3-phosphate <=> D-Ribose 5-phosphate + D-Xylulose 5-phosphate (R01641, EC 2.2.1.1). Catalysed by transketolase: tkt.
4) D-Xylulose 5-phosphate <=> D-Ribulose 5-phosphate. D-Ribulose 5-phosphate <=> D-Xylulose 5-phosphate (R01529, EC 5.1.3.1). Catalysed by ribulose-phosphate 3-epimerase: rpe (PCC79_08820).
5) D-Ribulose 5-phosphate <=> D-Ribose 5-phosphate. Reaction R01056.

[Reaction sequence 7]
1) 3-Phospho-D-glycerate <=> 3-Phosphonooxypyruvate. 3-Phospho-D-glycerate + NAD+ <=> 3-Phosphonooxypyruvate + NADH + H+ (R01513, EC 1.1.1.95). Catalysed by D-3-phosphoglycerate dehydrogenase / 2-oxoglutarate reductase: serA (PCC79_02005), serA (PCC79_09710).
2) 3-Phosphonooxypyruvate <=> O-Phospho-L-serine. O-Phospho-L-serine + 2-Oxoglutarate <=> 3-Phosphonooxypyruvate + L-Glutamate (R04173, EC 2.6.1.52). Catalysed by phosphoserine aminotransferase: serC (PCC79_04630).
3) O-Phospho-L-serine => L-Serine. O-Phospho-L-serine + H2O <=> L-Serine + Orthophosphate (R00582, EC 3.1.3.3). Catalysed by phosphoserine phosphatase: serB (PCC79_00460); phosphoserine / homoserine phosphotransferase: thrH (PCC79_09620).

[Reaction sequence 8]
1) Carbamoyl phosphate + L-Ornithine => L-Citrulline. Carbamoyl phosphate + L-Ornithine <=> Orthophosphate + L-Citrulline (R01398, EC 2.1.3.3). Catalysed by ornithine carbamoyltransferase: argF (PCC79_15550).
2) L-Citrulline + L-Aspartate => N-(L-Arginino)succinate. ATP + L-Citrulline + L-Aspartate <=> AMP + Diphosphate + N-(L-Arginino)succinate (R01954, EC 6.3.4.5). Catalysed by argininosuccinate synthase: argG (PCC79_06605).
3) N-(L-Arginino)succinate => L-Arginine + Fumarate. N-(L-Arginino)succinate <=> Fumarate + L-Arginine (R01086, EC 4.3.2.1). Catalysed by argininosuccinate lyase: argH (PCC79_06265).

[Reaction sequence 9]
1) L-Serine => O-Acetyl-L-serine. L-Serine + Acetyl-CoA <=> O-Acetyl-L-serine + CoA (R00586, EC 2.3.1.30). Catalysed by serine O-acetyltransferase: PCC79_10615.
2) O-Acetyl-L-serine + Hydrogen sulfide => L-Cysteine. O-Acetyl-L-serine + Hydrogen sulfide <=> L-Cysteine + Acetate (R00897, EC 2.5.1.47). Catalysed by cysteine synthase: cysK (PCC79_05205).

[Reaction sequence 10 (genes listed for only part of it)]
1) L-Glutamate => L-Glutamyl 5-phosphate. ATP + L-Glutamate <=> ADP + L-Glutamyl 5-phosphate (R00239, EC 2.7.2.11). Catalysed by glutamate 5-kinase: proB (PCC79_10380).
2) L-Glutamyl 5-phosphate => L-Glutamate 5-semialdehyde. Reaction R03313.
3) L-Glutamate 5-semialdehyde => (S)-1-Pyrroline-5-carboxylate. L-Glutamate 5-semialdehyde <=> (S)-1-Pyrroline-5-carboxylate + H2O (R03314). Non-enzymatic.
4) (S)-1-Pyrroline-5-carboxylate => L-Proline. L-Proline + NADP+ <=> (S)-1-Pyrroline-5-carboxylate + NADPH + H+ (R01251, EC 1.5.1.2). Catalysed by pyrroline-5-carboxylate reductase: proC (PCC79_02420).

[Reaction sequence 11 (genes listed for only part of it)]
1) Pyruvate => (S)-2-Acetolactate. (S)-2-Acetolactate + CO2 <=> 2 Pyruvate (R00226, EC 2.2.1.6). Catalysed by acetolactate synthase I/III small subunit: ilvN (PCC79_07170).
2) (S)-2-Acetolactate <=> 3-Hydroxy-3-methyl-2-oxobutanoic acid (R05071, EC 1.1.1.86). Catalysed by ketol-acid reductoisomerase: ilvC (PCC79_07175).
3) 3-Hydroxy-3-methyl-2-oxobutanoic acid => (R)-2,3-Dihydroxy-3-methylbutanoate. (R)-2,3-Dihydroxy-3-methylbutanoate + NADP+ <=> 3-Hydroxy-3-methyl-2-oxobutanoic acid + NADPH + H+ (R04440, EC 1.1.1.86). Catalysed by ketol-acid reductoisomerase: ilvC.
  Alternative to steps 2-3: (S)-2-Acetolactate => (R)-2,3-Dihydroxy-3-methylbutanoate. (R)-2,3-Dihydroxy-3-methylbutanoate + NADP+ <=> (S)-2-Acetolactate + NADPH + H+ (R04439, EC 1.1.1.86). Catalysed by ketol-acid reductoisomerase: ilvC.
4) (R)-2,3-Dihydroxy-3-methylbutanoate => 3-Methyl-2-oxobutanoic acid. (R)-2,3-Dihydroxy-3-methylbutanoate <=> 3-Methyl-2-oxobutanoic acid + H2O (R04441, EC 4.2.1.9). Catalysed by dihydroxy-acid dehydratase: ilvD (PCC79_00445).
5) 3-Methyl-2-oxobutanoic acid <=> L-Valine. Reaction R01214.
6) New starting compound: 2-Oxobutanoate => (S)-2-Aceto-2-hydroxybutanoate. Pyruvate + 2-Oxobutanoate <=> (S)-2-Aceto-2-hydroxybutanoate + CO2 (R08648, EC 2.2.1.6). Catalysed by acetolactate synthase I/III small subunit: ilvN.
7) (S)-2-Aceto-2-hydroxybutanoate <=> (R)-3-Hydroxy-3-methyl-2-oxopentanoate (R05069, EC 1.1.1.86). Catalysed by ketol-acid reductoisomerase: ilvC.
8) (R)-3-Hydroxy-3-methyl-2-oxopentanoate => (R)-2,3-Dihydroxy-3-methylpentanoate. (R)-2,3-Dihydroxy-3-methylpentanoate + NADP+ <=> (R)-3-Hydroxy-3-methyl-2-oxopentanoate + NADPH + H+ (R05068, EC 1.1.1.86). Catalysed by ketol-acid reductoisomerase: ilvC.
9) (R)-2,3-Dihydroxy-3-methylpentanoate => (S)-3-Methyl-2-oxopentanoic acid. (R)-2,3-Dihydroxy-3-methylpentanoate <=> (S)-3-Methyl-2-oxopentanoic acid + H2O (R05070, EC 4.2.1.9). Catalysed by dihydroxy-acid dehydratase: ilvD.
10) (S)-3-Methyl-2-oxopentanoic acid <=> L-Isoleucine. Reaction R02199.

[Reaction sequence 12 (genes listed for only part of it)]
1) L-Aspartate => 4-Phospho-L-aspartate. Reaction R00480.
2) 4-Phospho-L-aspartate => L-Aspartate 4-semialdehyde. Reaction R02291.
3) L-Aspartate 4-semialdehyde => L-Homoserine. L-Homoserine + NAD+ <=> L-Aspartate 4-semialdehyde + NADH + H+ (R01773, EC 1.1.1.3). Catalysed by homoserine dehydrogenase: PCC79_09625. Alternatively: L-Homoserine + NADP+ <=> L-Aspartate 4-semialdehyde + NADPH + H+ (R01775, EC 1.1.1.3). Catalysed by homoserine dehydrogenase: PCC79_09625.
4) L-Homoserine => O-Phospho-L-homoserine. ATP + L-Homoserine <=> ADP + O-Phospho-L-homoserine (R01771, EC 2.7.1.39). Catalysed by phosphoserine / homoserine phosphotransferase: thrH.
5) O-Phospho-L-homoserine => L-Threonine. O-Phospho-L-homoserine + H2O <=> L-Threonine + Orthophosphate (R01466, EC 4.2.3.1). Catalysed by threonine synthase: thrC (PCC79_04290).

[Further reactions]
  L-Homoserine => O-Succinyl-L-homoserine. Succinyl-CoA + L-Homoserine <=> CoA + O-Succinyl-L-homoserine (R01777, EC 2.3.1.46). Catalysed by homoserine O-acetyltransferase/O-succinyltransferase: PCC79_08420.
  L-Homocysteine => L-Methionine. 5-Methyltetrahydrofolate + L-Homocysteine <=> Tetrahydrofolate + L-Methionine (R00946, EC 2.1.1.13). Catalysed by 5-methyltetrahydrofolate--homocysteine methyltransferase: metH (PCC79_08785).
  N-Acetyl-L-citrulline => L-Citrulline. N-Acetyl-L-citrulline + H2O <=> Acetate + L-Citrulline (R09107, EC 3.5.1.16). Catalysed by acetylornithine deacetylase: argE.
  L-Threonine => 2-Oxobutanoate. L-Threonine <=> 2-Oxobutanoate + Ammonia (R00996, EC 4.3.1.19). Catalysed by threonine dehydratase: ilvA (PCC79_13430).
  L-Methionine => S-Adenosyl-L-methionine. Orthophosphate + Diphosphate + S-Adenosyl-L-methionine <=> ATP + L-Methionine + H2O (R00177, EC 2.5.1.6). Catalysed by S-adenosylmethionine synthetase: metK (PCC79_08150), metK (PCC79_08860).
  N-(5-Phospho-D-ribosyl)anthranilate <=> 1-(2-Carboxyphenylamino)-1-deoxy-D-ribulose 5-phosphate (R03509, EC 5.3.1.24). Catalysed by phosphoribosyl isomerase A: priA.
  1-(2-Carboxyphenylamino)-1-deoxy-D-ribulose 5-phosphate => Indoleglycerol phosphate. 1-(2-Carboxyphenylamino)-1-deoxy-D-ribulose 5-phosphate <=> Indoleglycerol phosphate + CO2 + H2O (R03508, EC 4.1.1.48). Catalysed by indole-3-glycerol phosphate synthase: trpC (PCC79_09220).
  Indoleglycerol phosphate => L-Tryptophan. L-Serine + Indoleglycerol phosphate <=> L-Tryptophan + D-Glyceraldehyde 3-phosphate + H2O (R02722, EC 4.2.1.20). Catalysed by tryptophan synthase alpha chain: trpA (PCC79_09210).
  L-Arginine => L-Ornithine + Urea. L-Arginine + H2O <=> L-Ornithine + Urea (R00551, EC 3.5.3.1). Catalysed by arginase: rocF (PCC79_09165).
  D-Fructose 1,6-bisphosphate <=> D-Glyceraldehyde 3-phosphate. D-Fructose 1,6-bisphosphate <=> Glycerone phosphate + D-Glyceraldehyde 3-phosphate (R01068, EC 4.1.2.13). Catalysed by fructose-bisphosphate aldolase, class II: fbaA (PCC79_13850).
  (R)-2-Methylmalate => 2-Methylmaleate. (R)-2-Methylmalate <=> 2-Methylmaleate + H2O (R03896, EC 4.2.1.35). Catalysed by 3-isopropylmalate/(R)-2-methylmalate dehydratase large subunit: leuC (PCC79_07275); 3-isopropylmalate/(R)-2-methylmalate dehydratase small subunit: leuD (PCC79_07280).
  2-Methylmaleate => D-erythro-3-Methylmalate. 2-Methylmaleate + H2O <=> D-erythro-3-Methylmalate (R03898, EC 4.2.1.35). Catalysed by 3-isopropylmalate/(R)-2-methylmalate dehydratase large subunit: leuC; 3-isopropylmalate/(R)-2-methylmalate dehydratase small subunit: leuD.
  Prephenate => Phenylpyruvate. Prephenate <=> Phenylpyruvate + H2O + CO2 (R01373, EC 4.2.1.51). Catalysed by prephenate dehydratase: pheA (PCC79_15460).
  Citrate <=> Isocitrate (R01324, EC 4.2.1.3). Catalysed by aconitate hydratase A / 2-methylisocitrate dehydratase: acnA (PCC79_07735).
  L-Arogenate => L-Phenylalanine. L-Arogenate <=> L-Phenylalanine + H2O + CO2 (R00691, EC 4.2.1.51). Catalysed by prephenate dehydratase: pheA.
  3-Methyl-2-oxobutanoic acid => alpha-Isopropylmalate. alpha-Isopropylmalate + CoA <=> Acetyl-CoA + 3-Methyl-2-oxobutanoic acid + H2O (R01213, EC 2.3.3.13). Catalysed by 2-isopropylmalate synthase: leuA (PCC79_06590), cimA (PCC79_07220).
  alpha-Isopropylmalate => (2R,3S)-3-Isopropylmalate. (2R,3S)-3-Isopropylmalate <=> alpha-Isopropylmalate (R10170, EC 4.2.1.33). Catalysed by 3-isopropylmalate/(R)-2-methylmalate dehydratase large subunit: leuC; 3-isopropylmalate/(R)-2-methylmalate dehydratase small subunit: leuD.
  L-Glutamine => L-Glutamate. 2 L-Glutamate + NADP+ <=> L-Glutamine + 2-Oxoglutarate + NADPH + H+ (R00114, EC 1.4.1.13). Catalysed by glutamate synthase (NADPH) large chain: gltB (PCC79_09195).
  L-Serine => Pyruvate. L-Serine <=> Pyruvate + Ammonia (R00220, EC 4.3.1.19). Catalysed by threonine dehydratase: ilvA.
  (S)-1-Pyrroline-5-carboxylate => L-Proline. L-Proline + NAD+ <=> (S)-1-Pyrroline-5-carboxylate + NADH + H+ (R01248, EC 1.5.1.2). Catalysed by pyrroline-5-carboxylate reductase: proC.
  O-Phospho-L-serine => L-Cysteine. O-Phospho-L-serine + Hydrogen sulfide <=> L-Cysteine + Orthophosphate (R07274, EC 2.5.1.47). Catalysed by cysteine synthase: cysK.
  L-Histidinol => L-Histidine. L-Histidinol + 2 NAD+ + H2O <=> L-Histidine + 2 NADH + 2 H+ (R01158, EC 1.1.1.23). Catalysed by histidinol dehydrogenase: hisD.

Name of this pathway: Biosynthesis of amino acids - Propioniciclava soli
KEGG pathway psoi01230
Class: Pathway map

[Modules complete in this genome]
  Serine biosynthesis, glycerate-3P => serine (M00020)
  Cysteine biosynthesis, serine => cysteine (M00021)
  Shikimate pathway, phosphoenolpyruvate + erythrose-4P => chorismate (M00022)
  Phenylalanine biosynthesis, chorismate => phenylpyruvate => phenylalanine (M00024)
  Histidine biosynthesis, PRPP => histidine (M00026)
  Ornithine biosynthesis, glutamate => ornithine (M00028)
  Citrate cycle, first carbon oxidation, oxaloacetate => 2-oxoglutarate (M00010)
  Glycolysis, core module involving three-carbon compounds (M00002)
  Pentose phosphate pathway, non-oxidative phase, fructose-6P => ribose-5P (M00007)
  Proline biosynthesis, glutamate => proline (M00015)
  Lysine biosynthesis, succinyl-DAP pathway, aspartate => lysine (M00016)
  Leucine biosynthesis, 2-oxoisovalerate => 2-oxoisocaproate (M00432)
  Arginine biosynthesis, ornithine => arginine (M00844)
